Organism: Mus musculus
Category: Metabolic
Propagated by homology from PW033684

## Description
A triglyceride (TG, triacylglycerol, TAG, or triacylglyceride) is an ester derived from glycerol and three fatty acids. Triglycerides are the main constituents of body fat in humans and other animals, as well as vegetable fat. They are also present in the blood to enable the bidirectional transference of adipose fat and blood glucose from the liver, and are a major component of human skin oils. (Wikipedia) De novo biosynthesis of triglycerides is also known as the phosphatidic acid pathway, and it is mainly associated with the liver and adipose tissue. All membrane-localized enzymes are coloured dark green in the image. First, dihydroxyacetone phosphate (or glycerone phosphate) from glycolysis is used by the cytosolic enzyme glycerol-3-phosphate dehydrogenase [NAD(+)] to synthesize sn-glycerol 3-phosphate. Second, the mitochondrial outer membrane enzyme glycerol-3-phosphate acyltransferase esterifies an acyl-group to the sn-1 position of sn-glycerol 3-phosphate to form 1-acyl-sn-glycerol 3-phosphate (lysophosphatidic acid or LPA). The next three steps are localized to the endoplasmic reticulum membrane. The enzyme 1-acyl-sn-glycerol-3-phosphate acyltransferase converts LPA into phosphatidic acid (1,2-diacyl-sn-glycerol 3-phosphate) by esterifying an acyl-group to the sn-2 position of the glycerol backbone. Next, magnesium-dependent phosphatidate phosphatase catalyzes the conversion of phosphatidic acid into diacylglycerol. Last, the enzyme diacylglycerol O-acyltransferase synthesizes triacylglycerol from diacylglycerol and a fatty acyl-CoA.

## Proteins
Glycerol-3-phosphate dehydrogenase [NAD(+)], cytoplasmic (Gpd1, P13707); Glycerol-3-phosphate dehydrogenase [NAD(+)], cytoplasmic (Gpd1, Q5DTS5); Glycerol-3-phosphate acyltransferase; 1-acyl-sn-glycerol-3-phosphate acyltransferase

## Genes in the diagram
Gpam, Agpat1, Lpin1, Dgat1

## Metabolites
Coenzyme A; DG(16:0/20:3(5Z,8Z,11Z)/0:0); Dihydroxyacetone phosphate; Eicosadienoyl-CoA; Glycerol 3-phosphate; Hydrogen Ion; LysoPA(16:0/0:0); Meadoyl-CoA; NAD; NADH; PA(16:0/20:3(5Z,8Z,11Z)); Phosphate; TG(16:0/20:3(5Z,8Z,11Z)/20:2(11Z,14Z)); Water

## Reactions among these elements
1. Dihydroxyacetone phosphate + NADH => Glycerol 3-phosphate + NAD; catalysed by Glycerol-3-phosphate dehydrogenase [NAD(+)], cytoplasmic (Gpd1)
2. LysoPA(16:0/0:0) + Meadoyl-CoA => Coenzyme A + PA(16:0/20:3(5Z,8Z,11Z)); catalysed by 1-Acyl-sn-glycerol-3-phosphate acyltransferase (Agpat2)
3. PA(16:0/20:3(5Z,8Z,11Z)) + Water => DG(16:0/20:3(5Z,8Z,11Z)/0:0) + Phosphate; catalysed by Phosphatidate phosphatase (Lpin1)
4. DG(16:0/20:3(5Z,8Z,11Z)/0:0) + Eicosadienoyl-CoA => TG(16:0/20:3(5Z,8Z,11Z)/20:2(11Z,14Z)) + Coenzyme A; catalysed by Diacylglycerol O-acyltransferase

Pathway: De Novo Triacylglycerol Biosynthesis TG(16:0/20:3(5Z,8Z,11Z)/20:2(11Z,14Z)) (PW141767)